A KEGG organism pathway
Organism: Nostoc sp. NIES-3756 (Prokaryotes > Bacteria > Cyanobacteriota > Nostoc)
The steps and any description are KEGG's general ones. This genome's genes are matched to them by orthology.

[Reactions]
L-4-Hydroxyphenylglycine + L-Arginine + L-Serine => Nocardicin G. 5 ATP + 3 L-4-Hydroxyphenylglycine + L-Arginine + L-Serine + H2O <=> 5 AMP + 5 Diphosphate + Nocardicin G + L-4-Hydroxyphenylglycyl-L-arginine (R10880). Catalysed by MbtH protein: NOS3756_58470.
L-Aspartate => 4-Phospho-L-aspartate. ATP + L-Aspartate <=> ADP + 4-Phospho-L-aspartate (R00480, EC 2.7.2.4). Catalysed by aspartate kinase: NOS3756_42760.
Sulfate => Adenylyl sulfate. ATP + Sulfate <=> Diphosphate + Adenylyl sulfate (R00529, EC 2.7.7.4). Catalysed by sulfate adenylyltransferase: sat (NOS3756_55150).
Pyruvate + L-Aspartate 4-semialdehyde => (2S,4S)-4-Hydroxy-2,3,4,5-tetrahydrodipicolinate. L-Aspartate 4-semialdehyde + Pyruvate <=> (2S,4S)-4-Hydroxy-2,3,4,5-tetrahydrodipicolinate + H2O (R10147, EC 4.3.3.7). Catalysed by 4-hydroxy-tetrahydrodipicolinate synthase: dapA (NOS3756_42480).
(2S,4S)-4-Hydroxy-2,3,4,5-tetrahydrodipicolinate => 2,3,4,5-Tetrahydrodipicolinate. 2,3,4,5-Tetrahydrodipicolinate + NAD+ + H2O <=> (2S,4S)-4-Hydroxy-2,3,4,5-tetrahydrodipicolinate + NADH + H+ (R04198, EC 1.17.1.8). Catalysed by 4-hydroxy-tetrahydrodipicolinate reductase: NOS3756_50020.
(2S,4S)-4-Hydroxy-2,3,4,5-tetrahydrodipicolinate => 2,3,4,5-Tetrahydrodipicolinate. 2,3,4,5-Tetrahydrodipicolinate + NADP+ + H2O <=> (2S,4S)-4-Hydroxy-2,3,4,5-tetrahydrodipicolinate + NADPH + H+ (R04199, EC 1.17.1.8). Catalysed by 4-hydroxy-tetrahydrodipicolinate reductase: NOS3756_50020.
(S)-4-Hydroxymandelate => 4-Hydroxyphenylglyoxylate. (S)-4-Hydroxymandelate + Oxygen <=> 4-Hydroxyphenylglyoxylate + Hydrogen peroxide (R06633, EC 1.1.3.46). Catalysed by 4-hydroxymandelate oxidase: NOS3756_46730.

[Other genes on the map]
NOS3756_42470: aspartate-semialdehyde dehydrogenase [K00133; EC 1.2.1.11]

This pathway is Monobactam biosynthesis - Nostoc sp. NIES-3756.
KEGG pathway non00261
Class: Metabolism > Biosynthesis of other secondary metabolites
